One subsystem of AGORA2 Bacillus thuringiensis serovar huazhongensis BGSC 4BD1, a genome-scale metabolic model of Bacillus thuringiensis serovar huazhongensis BGSC 4BD1, version 2.01: 191 reactions and 41 genes (part 1 of 2).

1. 14-methyl-hexa-decanoyl-ACP[acyl-carrier-protein] transferase, EC 2.3.1.180
   14-methyl-hexa-decanoyl-ACP + CoA <-> acyl carrier protein + fa12coa,Anteiso-C17:0 CoA Anteisoheptadecanoyl-CoA  (cytosol)
   Genes: BTHUR0011_RS27390 or BTHUR0011_RS14870 or BTHUR0011_RS14895 or BTHUR0011_RS18380 or BTHUR0011_RS27410

2. 2-methylbutanoyl-CoA[acyl-carrier-protein] transferase, EC 2.3.1.180
   2-methylbutanoyl-CoA(4-) + acyl carrier protein <-> 2-methylbutanoyl-ACP,2-methylbutyryl-ACP + CoA  (cytosol)
   Genes: BTHUR0011_RS14870 or BTHUR0011_RS27410 or BTHUR0011_RS14895 or BTHUR0011_RS18380 or BTHUR0011_RS27390

3. 12-methyl-tetra-decanoyl-ACP[acyl-carrier-protein] transferase, EC 2.3.1.180
   12-methyl-tetra-decanoyl-ACP + CoA <-> acyl carrier protein + fa4coa,Anteiso-C15:0 CoA Anteisopentadecanoyl-CoA  (cytosol)
   Genes: BTHUR0011_RS14870 or BTHUR0011_RS14895 or BTHUR0011_RS18380 or BTHUR0011_RS27410 or BTHUR0011_RS27390

4. 2-methylpropionyl-CoA[acyl-carrier-protein] transferase, EC 2.3.1.180
   acyl carrier protein + isobutyryl-CoA(4-) <-> 2-methylpropionyl-ACP,isobutyryl-ACP + CoA  (cytosol)
   Genes: BTHUR0011_RS14895 or BTHUR0011_RS18380 or BTHUR0011_RS27410 or BTHUR0011_RS14870 or BTHUR0011_RS27390

5. 14-methyl-pentadecanoyl-ACP[acyl-carrier-protein] transferase, EC 2.3.1.180
   14-methyl-pentadecanoyl-ACP + CoA <-> acyl carrier protein + fa6coa,Iso-C16:0 CoA Isohexadecanoyl-CoA  (cytosol)
   Genes: BTHUR0011_RS27390 or BTHUR0011_RS18380 or BTHUR0011_RS14895 or BTHUR0011_RS27410 or BTHUR0011_RS14870

6. 15-methyl-hexa-decanoyl-ACP[acyl-carrier-protein] transferase, EC 2.3.1.180
   15-methyl-hexa-decanoyl-ACP + CoA <-> acyl carrier protein + fa11coa, Iso-C17:0 CoA Isoheptadecanoyl-CoA  (cytosol)
   Genes: BTHUR0011_RS27390 or BTHUR0011_RS18380 or BTHUR0011_RS14895 or BTHUR0011_RS27410 or BTHUR0011_RS14870

7. 13-methyl-tetra-decanoyl-ACP[acyl-carrier-protein] transferase, EC 2.3.1.180
   13-methyl-tetra-decanoyl-ACP + CoA <-> acyl carrier protein + fa3coa,Iso-C15:0 CoA Isopentadecanoyl-CoA  (cytosol)
   Genes: BTHUR0011_RS18380 or BTHUR0011_RS14895 or BTHUR0011_RS27410 or BTHUR0011_RS14870 or BTHUR0011_RS27390

8. 12-methyl-tridecanoyl-ACP[acyl-carrier-protein] transferase, EC 2.3.1.180
   12-methyl-tridecanoyl-ACP + CoA <-> acyl carrier protein + fa1coa,Iso-C14:0 CoA Isotetradecanoyl-CoA  (cytosol)
   Genes: BTHUR0011_RS14870 or BTHUR0011_RS27410 or BTHUR0011_RS18380 or BTHUR0011_RS14895 or BTHUR0011_RS27390

9. 3-methylbutanoyl-CoA[acyl-carrier-protein] transferase, EC 2.3.1.180
   acyl carrier protein + Isovaleryl-CoA <-> 3-methylbutanoyl-ACP,isovaleryl-ACP + CoA  (cytosol)
   Genes: BTHUR0011_RS27390 or BTHUR0011_RS14870 or BTHUR0011_RS27410 or BTHUR0011_RS18380 or BTHUR0011_RS14895

10. hexadecanoyl-ACP[acyl-carrier-protein] transferase, EC 2.3.1.180
   CoA + Palmitoyl-ACP (n-C16:0ACP) <-> acyl carrier protein + Palmitoyl-CoA (n-C16:0CoA)  (cytosol)
   Genes: BTHUR0011_RS27410 or BTHUR0011_RS18380 or BTHUR0011_RS14895 or BTHUR0011_RS14870 or BTHUR0011_RS27390

11. stearyl-ACP[acyl-carrier-protein] transferase, EC 2.3.1.180
   CoA + Octadecanoyl-ACP (n-C18:0ACP) <-> acyl carrier protein + Stearoyl-CoA (n-C18:0CoA)  (cytosol)
   Genes: BTHUR0011_RS27410 or BTHUR0011_RS14895 or BTHUR0011_RS18380 or BTHUR0011_RS14870 or BTHUR0011_RS27390

12. tetradecanoyl-ACP[acyl-carrier-protein] transferase, EC 2.3.1.180
   CoA + Myristoyl-ACP (n-C14:0ACP) <-> acyl carrier protein + Tetradecanoyl-CoA (n-C14:0CoA)  (cytosol)
   Genes: BTHUR0011_RS27410 or BTHUR0011_RS14895 or BTHUR0011_RS18380 or BTHUR0011_RS14870 or BTHUR0011_RS27390

13. myristoyl-1-acylglycerol-3-phosphate O-acyltransferase, EC 2.3.1.51
   1-tetradecanoyl-sn-glycerol 3-phosphate + Tetradecanoyl-CoA (n-C14:0CoA) -> CoA + 1,2-ditetradecanoyl-sn-glycerol 3-phosphate  (cytosol)
   Genes: BTHUR0011_RS10045 or BTHUR0011_RS00985

14. CDP-diacylglycerol synthetase (n-C14:0), EC 2.7.7.41
   CTP + H+ + 1,2-ditetradecanoyl-sn-glycerol 3-phosphate -> CDP-1,2-ditetradecanoylglycerol + Diphosphate  (cytosol)
   Genes: BTHUR0011_RS18530

15. Phosphatidylglycerol synthase (n-C14:0), EC 2.7.8.5
   CDP-1,2-ditetradecanoylglycerol + Glycerol 3-phosphate -> CMP + H+ + Phosphatidylglycerophosphate (ditetradecanoyl, n-C14:0)  (cytosol)
   Genes: BTHUR0011_RS17525

16. phosphatidylglycerol phosphate phosphatase (n-C14:0), EC 3.1.3.27
   H2O + Phosphatidylglycerophosphate (ditetradecanoyl, n-C14:0) -> Phosphatidylglycerol (ditetradecanoyl, n-C14:0) + phosphate  (cytosol)
   Genes: BTHUR0011_RS05960 or BTHUR0011_RS10925 or BTHUR0011_RS22860

17. myristoyl-cardiolipin synthase, EC 2.7.8.-
   2 Phosphatidylglycerol (ditetradecanoyl, n-C14:0) <-> cardiolipin (tetratetradecanoyl, n-C14:0) + Glycerol  (cytosol)
   Genes: BTHUR0011_RS09325 or BTHUR0011_RS02825 or BTHUR0011_RS25765 or BTHUR0011_RS05530 or BTHUR0011_RS08205

18. palmitoyl-cardiolipin synthase, EC 2.7.8.-
   2 Phosphatidylglycerol (dihexadecanoyl, n-C16:0) <-> cardiolipin (tetrahexadecanoyl, n-C16:0) + Glycerol  (cytosol)
   Genes: BTHUR0011_RS08205 or BTHUR0011_RS05530 or BTHUR0011_RS02825 or BTHUR0011_RS25765 or BTHUR0011_RS09325

19. stearoyl-cardiolipin synthase, EC 2.7.8.-
   2 Phosphatidylglycerol (dioctadecanoyl, n-C18:0) <-> cardiolipin (tetraoctadecanoyl, n-C18:0) + Glycerol  (cytosol)
   Genes: BTHUR0011_RS02825 or BTHUR0011_RS25765 or BTHUR0011_RS09325 or BTHUR0011_RS08205 or BTHUR0011_RS05530

20. anteisopentadecanoyl-cardiolipin synthase, EC 2.7.8.-
   2 Phosphatidylglycerol (12-methyl-tetradecanoyl, anteiso-C15) <-> cardiolipin (12-methyl-tetradecanoyl, anteiso-C15) + Glycerol  (cytosol)
   Genes: BTHUR0011_RS09325 or BTHUR0011_RS25765 or BTHUR0011_RS02825 or BTHUR0011_RS05530 or BTHUR0011_RS08205

21. anteisoheptadecanoyl-cardiolipin synthase, EC 2.7.8.-
   2 Phosphatidylglycerol (14-methyl-hexadecanoyl, anteiso-C17) <-> cardiolipin (14-methyl-hexadecanoyl, anteiso-C17) + Glycerol  (cytosol)
   Genes: BTHUR0011_RS25765 or BTHUR0011_RS02825 or BTHUR0011_RS09325 or BTHUR0011_RS08205 or BTHUR0011_RS05530

22. isotetradecanoyl-cardiolipin synthase, EC 2.7.8.-
   2 Phosphatidylglycerol (12-methyltridecanoyl, iso-C14) <-> cardiolipin (12-methyl-tridecanoyl, iso-C14) + Glycerol  (cytosol)
   Genes: BTHUR0011_RS05530 or BTHUR0011_RS08205 or BTHUR0011_RS09325 or BTHUR0011_RS02825 or BTHUR0011_RS25765

23. isopentadecanoyl-cardiolipin synthase, EC 2.7.8.-
   2 Phosphatidylglycerol (13-methyltetradecanoyl, iso-C15) <-> cardiolipin (13-methyl-tetradecanoyl, iso-C15) + Glycerol  (cytosol)
   Genes: BTHUR0011_RS02825 or BTHUR0011_RS25765 or BTHUR0011_RS09325 or BTHUR0011_RS08205 or BTHUR0011_RS05530

24. isohexadecanoyl-cardiolipin synthase, EC 2.7.8.-
   2 Phosphatidylglycerol (14-methylpentadecanoyl, iso-C16) <-> cardiolipin (14-methyl-pentadecanoyl, iso-C16) + Glycerol  (cytosol)
   Genes: BTHUR0011_RS09325 or BTHUR0011_RS25765 or BTHUR0011_RS02825 or BTHUR0011_RS05530 or BTHUR0011_RS08205

25. isoheptadecanoyl-cardiolipin synthase, EC 2.7.8.-
   2 Phosphatidylglycerol (15-methyl-hexadecanoyl, iso-C17) <-> cardiolipin (15-methyl-hexadecanoyl, iso-C17) + Glycerol  (cytosol)
   Genes: BTHUR0011_RS09325 or BTHUR0011_RS25765 or BTHUR0011_RS02825 or BTHUR0011_RS05530 or BTHUR0011_RS08205

26. Glycerol Kinase, EC 2.7.1.30
   ATP + Glycerol -> ADP + Glycerol 3-phosphate + H+  (cytosol)
   Genes: BTHUR0011_RS04800

27. glycerol-3-phosphate acyltransferase (C12:0), EC 2.3.1.15
   Dodecanoyl-ACP (n-C12:0ACP) + Glycerol 3-phosphate -> 1-acyl-sn-glycerol 3-phosphate(2-) + acyl carrier protein  (cytosol)
   Genes: BTHUR0011_RS16765 and BTHUR0011_RS18375

28. 1-tetradecanoyl-sn-glycerol 3-phosphate O-acyltransferase (n-C12:0), EC 2.3.1.51
   1-acyl-sn-glycerol 3-phosphate(2-) + Dodecanoyl-ACP (n-C12:0ACP) -> acyl carrier protein + 1,2-didodecanoyl-sn-glycerol 3-phosphate  (cytosol)
   Genes: BTHUR0011_RS10045 or BTHUR0011_RS00985

29. CDP-diacylglycerol synthetase (n-C12:0), EC 2.7.7.41
   CTP + H+ + 1,2-didodecanoyl-sn-glycerol 3-phosphate -> CDP-1,2-didodecanoylglycerol + Diphosphate  (cytosol)
   Genes: BTHUR0011_RS18530

30. Phosphatidylglycerol synthase (n-C12:0), EC 2.7.8.5
   CDP-1,2-didodecanoylglycerol + Glycerol 3-phosphate -> CMP + H+ + Phosphatidylglycerophosphate (didodecanoyl, n-C12:0)  (cytosol)
   Genes: BTHUR0011_RS17525

31. phosphatidylglycerol phosphate phosphatase (n-C14:0), EC 3.1.3.27
   H2O + Phosphatidylglycerophosphate (didodecanoyl, n-C12:0) -> Phosphatidylglycerol (didodecanoyl, n-C12:0) + phosphate  (cytosol)
   Genes: BTHUR0011_RS10925 or BTHUR0011_RS05960 or BTHUR0011_RS22860

32. Phosphatidylserine syntase (n-C12:0), EC 2.7.8.8
   CDP-1,2-didodecanoylglycerol + L-serine -> CMP + H+ + phosphatidylserine (didodecanoyl, n-C12:0)  (cytosol)
   Genes: BTHUR0011_RS06605 or BTHUR0011_RS31130

33. Phosphatidylserine decarboxylase (n-C12:0), EC 4.1.1.65
   H+ + phosphatidylserine (didodecanoyl, n-C12:0) -> CO2 + phosphatidylethanolamine (didodecanoyl, n-C12:0)  (cytosol)
   Genes: BTHUR0011_RS20665

34. Lysophospholipase L1 (2-acylglycerophosphotidate, n-C12:0), EC 3.1.1.5
   1-acyl-sn-glycerol 3-phosphate(2-) + H2O -> laurate + Glycerol 3-phosphate + H+  (cytosol)
   Genes: BTHUR0011_RS22870 or BTHUR0011_RS08480

35. glycerol-3-phosphate acyltransferase (C14:0), EC 2.3.1.15
   Glycerol 3-phosphate + Myristoyl-ACP (n-C14:0ACP) -> 1-tetradecanoyl-sn-glycerol 3-phosphate + acyl carrier protein  (cytosol)
   Genes: BTHUR0011_RS16765 and BTHUR0011_RS18375

36. 1-tetradecanoyl-sn-glycerol 3-phosphate O-acyltransferase (n-C14:0), EC 2.3.1.51
   1-tetradecanoyl-sn-glycerol 3-phosphate + Myristoyl-ACP (n-C14:0ACP) -> acyl carrier protein + 1,2-ditetradecanoyl-sn-glycerol 3-phosphate  (cytosol)
   Genes: BTHUR0011_RS00985 or BTHUR0011_RS10045

37. Lysophospholipase L1 (2-acylglycerophosphotidate, n-C14:0), EC 3.1.1.5
   1-tetradecanoyl-sn-glycerol 3-phosphate + H2O -> Glycerol 3-phosphate + H+ + tetradecanoate (n-C14:0)  (cytosol)
   Genes: BTHUR0011_RS22870 or BTHUR0011_RS08480

38. glycerol-3-phosphate acyltransferase (C14:1), EC 2.3.1.15
   Glycerol 3-phosphate + cis-tetradec-7-enoyl-[acyl-carrier protein] (n-C14:1) -> 1-tetradec-7-enoyl-sn-glycerol 3-phosphate + acyl carrier protein  (cytosol)
   Genes: BTHUR0011_RS18375 and BTHUR0011_RS16765

39. 1-tetradec-7-enoyl-sn-glycerol 3-phosphate O-acyltransferase (n-C14:1), EC 2.3.1.51
   1-tetradec-7-enoyl-sn-glycerol 3-phosphate + cis-tetradec-7-enoyl-[acyl-carrier protein] (n-C14:1) -> acyl carrier protein + 1,2-ditetradec-7-enoyl-sn-glycerol 3-phosphate  (cytosol)
   Genes: BTHUR0011_RS00985 or BTHUR0011_RS10045

40. CDP-diacylglycerol synthetase (n-C14:1), EC 2.7.7.41
   CTP + H+ + 1,2-ditetradec-7-enoyl-sn-glycerol 3-phosphate -> CDP-1,2-ditetradec-7-enoylglycerol + Diphosphate  (cytosol)
   Genes: BTHUR0011_RS18530

41. Phosphatidylglycerol synthase (n-C14:1), EC 2.7.8.5
   CDP-1,2-ditetradec-7-enoylglycerol + Glycerol 3-phosphate -> CMP + H+ + Phosphatidylglycerophosphate (ditetradec-7-enoyl, n-C14:1)  (cytosol)
   Genes: BTHUR0011_RS17525

42. phosphatidylglycerol phosphate phosphatase (n-C14:1), EC 3.1.3.27
   H2O + Phosphatidylglycerophosphate (ditetradec-7-enoyl, n-C14:1) -> Phosphatidylglycerol (ditetradec-7-enoyl, n-C14:1) + phosphate  (cytosol)
   Genes: BTHUR0011_RS22860 or BTHUR0011_RS10925 or BTHUR0011_RS05960

43. Phosphatidylserine syntase (n-C14:1), EC 2.7.8.8
   CDP-1,2-ditetradec-7-enoylglycerol + L-serine -> CMP + H+ + phosphatidylserine (ditetradec-7-enoyl, n-C14:1)  (cytosol)
   Genes: BTHUR0011_RS31130 or BTHUR0011_RS06605

44. Phosphatidylserine decarboxylase (n-C14:1), EC 4.1.1.65
   H+ + phosphatidylserine (ditetradec-7-enoyl, n-C14:1) -> CO2 + phosphatidylethanolamine (ditetradec-7-enoyl, n-C14:1)  (cytosol)
   Genes: BTHUR0011_RS20665

45. Lysophospholipase L1 (2-acylglycerophosphotidate, n-C14:1), EC 3.1.1.5
   1-tetradec-7-enoyl-sn-glycerol 3-phosphate + H2O -> Glycerol 3-phosphate + H+ + tetradecenoate (n-C14:1)  (cytosol)
   Genes: BTHUR0011_RS22870 or BTHUR0011_RS08480

46. glycerol-3-phosphate acyltransferase (C16:0), EC 2.3.1.15
   Glycerol 3-phosphate + Palmitoyl-ACP (n-C16:0ACP) -> 1-hexadecanoyl-sn-glycerol 3-phosphate + acyl carrier protein  (cytosol)
   Genes: BTHUR0011_RS16765 and BTHUR0011_RS18375

47. palmitoyl-1-acylglycerol-3-phosphate O-acyltransferase, EC 2.3.1.51
   1-hexadecanoyl-sn-glycerol 3-phosphate + Palmitoyl-CoA (n-C16:0CoA) -> CoA + 1,2-dihexadecanoyl-sn-glycerol 3-phosphate  (cytosol)
   Genes: BTHUR0011_RS00985 or BTHUR0011_RS10045

48. CDP-diacylglycerol synthetase (n-C16:0), EC 2.7.7.41
   CTP + H+ + 1,2-dihexadecanoyl-sn-glycerol 3-phosphate -> CDP-1,2-dihexadecanoylglycerol + Diphosphate  (cytosol)
   Genes: BTHUR0011_RS18530

49. Phosphatidylglycerol synthase (n-C16:0), EC 2.7.8.5
   CDP-1,2-dihexadecanoylglycerol + Glycerol 3-phosphate -> CMP + H+ + Phosphatidylglycerophosphate (dihexadecanoyl, n-C16:0)  (cytosol)
   Genes: BTHUR0011_RS17525

50. phosphatidylglycerol phosphate phosphatase (n-C16:0), EC 3.1.3.27
   H2O + Phosphatidylglycerophosphate (dihexadecanoyl, n-C16:0) -> Phosphatidylglycerol (dihexadecanoyl, n-C16:0) + phosphate  (cytosol)
   Genes: BTHUR0011_RS05960 or BTHUR0011_RS10925 or BTHUR0011_RS22860

51. Phosphatidylserine syntase (n-C16:0), EC 2.7.8.8
   CDP-1,2-dihexadecanoylglycerol + L-serine -> CMP + H+ + phosphatidylserine (dihexadecanoyl, n-C16:0)  (cytosol)
   Genes: BTHUR0011_RS31130 or BTHUR0011_RS06605

52. Phosphatidylserine decarboxylase (n-C16:0), EC 4.1.1.65
   H+ + phosphatidylserine (dihexadecanoyl, n-C16:0) -> CO2 + phosphatidylethanolamine (dihexadecanoyl, n-C16:0)  (cytosol)
   Genes: BTHUR0011_RS20665

53. 1-hexadecanoyl-sn-glycerol 3-phosphate O-acyltransferase (n-C16:0), EC 2.3.1.51
   1-hexadecanoyl-sn-glycerol 3-phosphate + Palmitoyl-ACP (n-C16:0ACP) -> acyl carrier protein + 1,2-dihexadecanoyl-sn-glycerol 3-phosphate  (cytosol)
   Genes: BTHUR0011_RS10045 or BTHUR0011_RS00985

54. Lysophospholipase L1 (2-acylglycerophosphotidate, n-C16:0), EC 3.1.1.5
   1-hexadecanoyl-sn-glycerol 3-phosphate + H2O -> Glycerol 3-phosphate + H+ + Hexadecanoate (n-C16:0)  (cytosol)
   Genes: BTHUR0011_RS22870 or BTHUR0011_RS08480

55. glycerol-3-phosphate acyltransferase (C16:1), EC 2.3.1.15
   Glycerol 3-phosphate + cis-hexadec-9-enoyl-[acyl-carrier protein] (n-C16:1) -> 1-hexadec-9-enoyl-sn-glycerol 3-phosphate + acyl carrier protein  (cytosol)
   Genes: BTHUR0011_RS18375 and BTHUR0011_RS16765

56. 1-hexadec-7-enoyl-sn-glycerol 3-phosphate O-acyltransferase (n-C16:1), EC 2.3.1.51
   1-hexadec-9-enoyl-sn-glycerol 3-phosphate + cis-hexadec-9-enoyl-[acyl-carrier protein] (n-C16:1) -> acyl carrier protein + 1,2-dihexadec-9-enoyl-sn-glycerol 3-phosphate  (cytosol)
   Genes: BTHUR0011_RS10045 or BTHUR0011_RS00985

57. CDP-diacylglycerol synthetase (n-C16:1), EC 2.7.7.41
   CTP + H+ + 1,2-dihexadec-9-enoyl-sn-glycerol 3-phosphate -> CDP-1,2-dihexadec-9-enoylglycerol + Diphosphate  (cytosol)
   Genes: BTHUR0011_RS18530

58. Phosphatidylglycerol synthase (n-C16:1), EC 2.7.8.5
   CDP-1,2-dihexadec-9-enoylglycerol + Glycerol 3-phosphate -> CMP + H+ + Phosphatidylglycerophosphate (dihexadec-9-enoyl, n-C16:1)  (cytosol)
   Genes: BTHUR0011_RS17525

59. phosphatidylglycerol phosphate phosphatase (n-C16:1), EC 3.1.3.27
   H2O + Phosphatidylglycerophosphate (dihexadec-9-enoyl, n-C16:1) -> Phosphatidylglycerol (dihexadec-9-enoyl, n-C16:1) + phosphate  (cytosol)
   Genes: BTHUR0011_RS22860 or BTHUR0011_RS05960 or BTHUR0011_RS10925

60. Phosphatidylserine syntase (n-C16:1), EC 2.7.8.8
   CDP-1,2-dihexadec-9-enoylglycerol + L-serine -> CMP + H+ + phosphatidylserine (dihexadec-9-enoyl, n-C16:1)  (cytosol)
   Genes: BTHUR0011_RS06605 or BTHUR0011_RS31130

61. Phosphatidylserine decarboxylase (n-C16:1), EC 4.1.1.65
   H+ + phosphatidylserine (dihexadec-9-enoyl, n-C16:1) -> CO2 + phosphatidylethanolamine (dihexadec-9enoyl, n-C16:1)  (cytosol)
   Genes: BTHUR0011_RS20665

62. Lysophospholipase L1 (2-acylglycerophosphotidate, n-C16:1), EC 3.1.1.5
   1-hexadec-9-enoyl-sn-glycerol 3-phosphate + H2O -> Glycerol 3-phosphate + H+ + Hexadecenoate (n-C16:1)  (cytosol)
   Genes: BTHUR0011_RS08480 or BTHUR0011_RS22870

63. glycerol-3-phosphate acyltransferase (C18:0), EC 2.3.1.15
   Glycerol 3-phosphate + Octadecanoyl-ACP (n-C18:0ACP) -> 1-octadecanoyl-sn-glycerol 3-phosphate + acyl carrier protein  (cytosol)
   Genes: BTHUR0011_RS18375 and BTHUR0011_RS16765

64. stearoyl-1-acylglycerol-3-phosphate O-acyltransferase, EC 2.3.1.51
   1-octadecanoyl-sn-glycerol 3-phosphate + Stearoyl-CoA (n-C18:0CoA) -> CoA + 1,2-dioctadecanoyl-sn-glycerol 3-phosphate  (cytosol)
   Genes: BTHUR0011_RS10045 or BTHUR0011_RS00985

65. CDP-diacylglycerol synthetase (n-C18:0), EC 2.7.7.41
   CTP + H+ + 1,2-dioctadecanoyl-sn-glycerol 3-phosphate -> CDP-1,2-dioctadecanoylglycerol + Diphosphate  (cytosol)
   Genes: BTHUR0011_RS18530

66. Phosphatidylglycerol synthase (n-C18:0), EC 2.7.8.5
   CDP-1,2-dioctadecanoylglycerol + Glycerol 3-phosphate -> CMP + H+ + Phosphatidylglycerophosphate (dioctadecanoyl, n-C18:0)  (cytosol)
   Genes: BTHUR0011_RS17525

67. phosphatidylglycerol phosphate phosphatase (n-C18:0), EC 3.1.3.27
   H2O + Phosphatidylglycerophosphate (dioctadecanoyl, n-C18:0) -> Phosphatidylglycerol (dioctadecanoyl, n-C18:0) + phosphate  (cytosol)
   Genes: BTHUR0011_RS22860 or BTHUR0011_RS05960 or BTHUR0011_RS10925

68. Phosphatidylserine syntase (n-C18:0), EC 2.7.8.8
   CDP-1,2-dioctadecanoylglycerol + L-serine -> CMP + H+ + phosphatidylserine (dioctadecanoyl, n-C18:0)  (cytosol)
   Genes: BTHUR0011_RS31130 or BTHUR0011_RS06605

69. Phosphatidylserine decarboxylase (n-C18:0), EC 4.1.1.65
   H+ + phosphatidylserine (dioctadecanoyl, n-C18:0) -> CO2 + phosphatidylethanolamine (dioctadecanoyl, n-C18:0)  (cytosol)
   Genes: BTHUR0011_RS20665

70. 1-octadecanoyl-sn-glycerol 3-phosphate O-acyltransferase (n-C18:0), EC 2.3.1.51
   1-octadecanoyl-sn-glycerol 3-phosphate + Octadecanoyl-ACP (n-C18:0ACP) -> acyl carrier protein + 1,2-dioctadecanoyl-sn-glycerol 3-phosphate  (cytosol)
   Genes: BTHUR0011_RS10045 or BTHUR0011_RS00985

71. Lysophospholipase L1 (2-acylglycerophosphotidate, n-C18:0), EC 3.1.1.5
   1-octadecanoyl-sn-glycerol 3-phosphate + H2O -> Glycerol 3-phosphate + H+ + octadecanoate (n-C18:0)  (cytosol)
   Genes: BTHUR0011_RS08480 or BTHUR0011_RS22870

72. glycerol-3-phosphate acyltransferase (C18:1), EC 2.3.1.15
   Glycerol 3-phosphate + cis-octadec-11-enoyl-[acyl-carrier protein] (n-C18:1) -> 1-octadec-11-enoyl-sn-glycerol 3-phosphate + acyl carrier protein  (cytosol)
   Genes: BTHUR0011_RS16765 and BTHUR0011_RS18375

73. 1-octadec-7-enoyl-sn-glycerol 3-phosphate O-acyltransferase (n-C18:1), EC 2.3.1.51
   1-octadec-11-enoyl-sn-glycerol 3-phosphate + cis-octadec-11-enoyl-[acyl-carrier protein] (n-C18:1) -> acyl carrier protein + 1,2-dioctadec-11-enoyl-sn-glycerol 3-phosphate  (cytosol)
   Genes: BTHUR0011_RS10045 or BTHUR0011_RS00985

74. CDP-diacylglycerol synthetase (n-C18:1), EC 2.7.7.41
   CTP + H+ + 1,2-dioctadec-11-enoyl-sn-glycerol 3-phosphate -> CDP-1,2-dioctadec-11-enoylglycerol + Diphosphate  (cytosol)
   Genes: BTHUR0011_RS18530

75. Phosphatidylglycerol synthase (n-C18:1), EC 2.7.8.5
   CDP-1,2-dioctadec-11-enoylglycerol + Glycerol 3-phosphate -> CMP + H+ + Phosphatidylglycerophosphate (dioctadec-11-enoyl, n-C18:1)  (cytosol)
   Genes: BTHUR0011_RS17525

76. phosphatidylglycerol phosphate phosphatase (n-C18:1), EC 3.1.3.27
   H2O + Phosphatidylglycerophosphate (dioctadec-11-enoyl, n-C18:1) -> Phosphatidylglycerol (dioctadec-11-enoyl, n-C18:1) + phosphate  (cytosol)
   Genes: BTHUR0011_RS22860 or BTHUR0011_RS05960 or BTHUR0011_RS10925

77. Phosphatidylserine syntase (n-C18:1), EC 2.7.8.8
   CDP-1,2-dioctadec-11-enoylglycerol + L-serine -> CMP + H+ + phosphatidylserine (dioctadec-11-enoyl, n-C18:1)  (cytosol)
   Genes: BTHUR0011_RS06605 or BTHUR0011_RS31130

78. Phosphatidylserine decarboxylase (n-C18:1), EC 4.1.1.65
   H+ + phosphatidylserine (dioctadec-11-enoyl, n-C18:1) -> CO2 + phosphatidylethanolamine (dioctadec-11-enoyl, n-C18:1)  (cytosol)
   Genes: BTHUR0011_RS20665

79. Lysophospholipase L1 (2-acylglycerophosphotidate, n-C18:1), EC 3.1.1.5
   1-octadec-11-enoyl-sn-glycerol 3-phosphate + H2O -> Glycerol 3-phosphate + H+ + octadecenoate (n-C18:1)  (cytosol)
   Genes: BTHUR0011_RS22870 or BTHUR0011_RS08480

80. anteisopentadecanoyl-glycerol-3-phosphate O-acyltransferase, EC 2.3.1.15
   fa4coa,Anteiso-C15:0 CoA Anteisopentadecanoyl-CoA + Glycerol 3-phosphate + H+ -> 1-anteisopentadecanoyl-sn-glycerol 3-phosphate (12-methyl-tetradecanoyl, anteiso-C15) + CoA  (cytosol)
   Genes: BTHUR0011_RS18375 and BTHUR0011_RS16765

81. anteisopentadecanoyl-1-acylglycerol-3-phosphate O-acyltransferase, EC 2.3.1.51
   1-anteisopentadecanoyl-sn-glycerol 3-phosphate (12-methyl-tetradecanoyl, anteiso-C15) + fa4coa,Anteiso-C15:0 CoA Anteisopentadecanoyl-CoA -> CoA + H+ + 1,2-dianteisopentadecanoyl-sn-glycerol 3-phosphate (12-methyl-tetradecanoyl, anteiso-C15)  (cytosol)
   Genes: BTHUR0011_RS00985 or BTHUR0011_RS10045

82. anteisopentadecanoyl-phosphatidate cytidylyltransferase, EC 2.7.7.41
   CTP + H+ + 1,2-dianteisopentadecanoyl-sn-glycerol 3-phosphate (12-methyl-tetradecanoyl, anteiso-C15) -> CDP-1,2-dianteisopentadecanoylglycerol (12-methyl-tetradecanoyl, anteiso-C15) + Diphosphate  (cytosol)
   Genes: BTHUR0011_RS18530

83. anteisopentadecanoyl-CDPdiacylglycerolsn-glycerol-3-phosphate 3-phosphatidyltransferase, EC 2.7.8.5
   CDP-1,2-dianteisopentadecanoylglycerol (12-methyl-tetradecanoyl, anteiso-C15) + Glycerol 3-phosphate -> CMP + H+ + Phosphatidylglycerophosphate (12-methyl-tetradecanoyl, anteiso-C15)  (cytosol)
   Genes: BTHUR0011_RS17525

84. anteisopentadecanoyl-Phosphatidylglycerophosphate phosphohydrolase, EC 3.1.3.27
   H2O + Phosphatidylglycerophosphate (12-methyl-tetradecanoyl, anteiso-C15) -> Phosphatidylglycerol (12-methyl-tetradecanoyl, anteiso-C15) + phosphate  (cytosol)
   Genes: BTHUR0011_RS22860 or BTHUR0011_RS05960 or BTHUR0011_RS10925

85. anteisopentadecanoyl-CDPdiacylglycerol-serine O-phosphatidyltransferase, EC 2.7.8.8
   CDP-1,2-dianteisopentadecanoylglycerol (12-methyl-tetradecanoyl, anteiso-C15) + L-serine -> CMP + H+ + Phosphatidylserine (12-methyl-tetradecanoyl, anteiso-C15)  (cytosol)
   Genes: BTHUR0011_RS06605 or BTHUR0011_RS31130

86. anteisopentadecanoyl-phosphatidylserine decarboxylase, EC 4.1.1.65
   H+ + Phosphatidylserine (12-methyl-tetradecanoyl, anteiso-C15) -> CO2 + Phosphatidylethanolamine (12-methyl-tetradecanoyl, anteiso-C15)  (cytosol)
   Genes: BTHUR0011_RS20665

87. anteisoheptadecanoyl-glycerol-3-phosphate O-acyltransferase, EC 2.3.1.15
   fa12coa,Anteiso-C17:0 CoA Anteisoheptadecanoyl-CoA + Glycerol 3-phosphate -> 1-anteisoheptadecanoyl-sn-glycerol 3-phosphate (14-methyl-hexadecanoyl, anteiso-C17) + CoA  (cytosol)
   Genes: BTHUR0011_RS18375 and BTHUR0011_RS16765

88. anteisoheptadecanoyl-1-acylglycerol-3-phosphate O-acyltransferase, EC 2.3.1.51
   1-anteisoheptadecanoyl-sn-glycerol 3-phosphate (14-methyl-hexadecanoyl, anteiso-C17) + fa12coa,Anteiso-C17:0 CoA Anteisoheptadecanoyl-CoA -> CoA + 1,2-dianteisoheptadecanoyl-sn-glycerol 3-phosphate (14-methyl-hexadecanoyl, anteiso-C17)  (cytosol)
   Genes: BTHUR0011_RS10045 or BTHUR0011_RS00985

89. anteisoheptadecanoyl-phosphatidate cytidylyltransferase, EC 2.7.7.41
   CTP + H+ + 1,2-dianteisoheptadecanoyl-sn-glycerol 3-phosphate (14-methyl-hexadecanoyl, anteiso-C17) -> CDP-1,2-dianteisoheptadecanoylglycerol (14-methyl-hexadecanoyl, anteiso-C17) + Diphosphate  (cytosol)
   Genes: BTHUR0011_RS18530

90. anteisoheptadecanoyl-CDPdiacylglycerolsn-glycerol-3-phosphate 3-phosphatidyltransferase, EC 2.7.8.5
   CDP-1,2-dianteisoheptadecanoylglycerol (14-methyl-hexadecanoyl, anteiso-C17) + Glycerol 3-phosphate -> CMP + H+ + Phosphatidylglycerophosphate (14-methyl-hexadecanoyl, anteiso-C17)  (cytosol)
   Genes: BTHUR0011_RS17525

91. anteisoheptadecanoyl-Phosphatidylglycerophosphate phosphohydrolase, EC 3.1.3.27
   H2O + Phosphatidylglycerophosphate (14-methyl-hexadecanoyl, anteiso-C17) -> Phosphatidylglycerol (14-methyl-hexadecanoyl, anteiso-C17) + phosphate  (cytosol)
   Genes: BTHUR0011_RS05960 or BTHUR0011_RS10925 or BTHUR0011_RS22860

92. anteisoheptadecanoyl-CDPdiacylglycerol-serine O-phosphatidyltransferase, EC 2.7.8.8
   CDP-1,2-dianteisoheptadecanoylglycerol (14-methyl-hexadecanoyl, anteiso-C17) + L-serine -> CMP + H+ + Phosphatidylserine (14-methyl-hexadecanoyl, anteiso-C17)  (cytosol)
   Genes: BTHUR0011_RS06605 or BTHUR0011_RS31130

93. anteisoheptadecanoyl-phosphatidylserine decarboxylase, EC 4.1.1.65
   H+ + Phosphatidylserine (14-methyl-hexadecanoyl, anteiso-C17) -> CO2 + Phosphatidylethanolamine (14-methyl-hexadecanoyl, anteiso-C17)  (cytosol)
   Genes: BTHUR0011_RS20665

94. anteisoheptadecanoyl-phosphatidic acid phosphatase, EC 3.1.3.4
   H2O + 1,2-dianteisoheptadecanoyl-sn-glycerol 3-phosphate (14-methyl-hexadecanoyl, anteiso-C17) -> 1,2-Dianteisoheptadecanoyl-sn-glycerol + phosphate  (cytosol)

Subsystem: Glycerophospholipid metabolism